Path2Models BMID000000141441: One carbon pool by folate
Organism: Lactobacillus plantarum (strain ST-III)
20 reactions and 12 genes.
The model assigns no subsystems; reactions are grouped by the KEGG pathway of their KEGG reaction, so a group may be only a fragment of its pathway. Arrows are two-way because the pipeline did not curate directions.

- (6R)-5,10-methylenetetrahydrofolate + dUMP <=> dTMP + dihydrofolate(2-) in the intracellular. 5,10-Methylenetetrahydrofolate:dUMP C-methyltransferase (EC 2.1.1.45), encoded by LPST_C1500. KEGG R02101.
- H(+) + NADH(2-) + dihydrofolate(2-) <=> (6S)-5,6,7,8-tetrahydrofolate + NAD(+) in the intracellular. 5,6,7,8-tetrahydrofolate:NAD+ oxidoreductase (EC 1.5.1.3), encoded by LPST_C1499. KEGG R00936.
- H(+) + NADH(2-) + folate <=> dihydrofolate(2-) + NAD(+) in the intracellular. dihydrofolate:NAD+ oxidoreductase (EC 1.5.1.3), encoded by LPST_C1499. KEGG R02235.
- H(+) + dihydrofolate(2-) + NADPH <=> NADP(+) + (6S)-5,6,7,8-tetrahydrofolate in the intracellular. 5,6,7,8-tetrahydrofolate:NADP+ oxidoreductase (EC 1.5.1.3), encoded by LPST_C1499. KEGG R00939.
- H(+) + NADPH + folate <=> dihydrofolate(2-) + NADP(+) in the intracellular. dihydrofolate:NADP+ oxidoreductase (EC 1.5.1.3), encoded by LPST_C1499. KEGG R02236.
- (6R)-5,10-methylenetetrahydrofolate + NADP(+) <=> (6R)-5,10-methenyltetrahydrofolate + NADPH in the intracellular. 5,10-methylenetetrahydrofolate:NADP+ oxidoreductase (EC 1.5.1.5), encoded by LPST_C1265. KEGG R01220.
- H2O + N(1)-(5-phospho-D-ribosyl)glycinamide(1-) + (6R)-5,10-methenyltetrahydrofolate <=> 2 H(+) + N(2)-formyl-N(1)-(5-phospho-D-ribosyl)glycinamide(2-) + (6S)-5,6,7,8-tetrahydrofolate in the intracellular. R04326 (EC 2.1.2.2), encoded by LPST_C2235. KEGG R04326.
- H(+) + N(2)-formyl-N(1)-(5-phospho-D-ribosyl)glycinamide(2-) + (6S)-5,6,7,8-tetrahydrofolate <=> 10-formyltetrahydrofolate(2-) + N(1)-(5-phospho-D-ribosyl)glycinamide(1-) in the intracellular. 10-Formyltetrahydrofolate:5'-phosphoribosylglycinamide formyltransferase (EC 2.1.2.2), encoded by LPST_C2235 or LPST_C1422 or LPST_C2234. KEGG R04325.
- 10-formyltetrahydrofolate(2-) + 5-amino-1-(5-phospho-D-ribosyl)imidazole-4-carboxamide(2-) <=> 5-formamido-1-(5-phospho-D-ribosyl)imidazole-4-carboxamide(2-) + (6S)-5,6,7,8-tetrahydrofolate in the intracellular. 10-Formyltetrahydrofolate:5'-phosphoribosyl-5-amino-4-imidazolecarboxamide formyltransferase (EC 2.1.2.3), encoded by LPST_C2234 or LPST_C1422 or LPST_C2235. KEGG R04560.
- (6R)-5,10-methylenetetrahydrofolate + H2O + glycine <=> L-serine + (6S)-5,6,7,8-tetrahydrofolate in the intracellular. 5,10-Methylenetetrahydrofolate:glycine hydroxymethyltransferase (EC 2.1.2.1), encoded by LPST_C1975. KEGG R00945.
- (6S)-5,6,7,8-tetrahydrofolate + N-formylmethionyl-tRNA(fMet) <=> 10-formyltetrahydrofolate(2-) + Met-tRNA(Met) in the intracellular. 10-Formyltetrahydrofolate:L-methionyl-tRNA N-formyltransferase (EC 2.1.2.9), encoded by LPST_C1281. KEGG R03940.
- H2O + (6R)-5,10-methenyltetrahydrofolate <=> H(+) + 10-formyltetrahydrofolate(2-) in the intracellular. 5,10-Methenyltetrahydrofolate 5-hydrolase (decyclizing) (EC 3.5.4.9, 6.3.4.3), encoded by LPST_C1265. KEGG R01655.
- ATP + formate + (6S)-5,6,7,8-tetrahydrofolate <=> 10-formyltetrahydrofolate(2-) + ADP + phosphate in the intracellular. Formate:tetrahydrofolate ligase (ADP-forming) (EC 3.5.4.9, 6.3.4.3), encoded by LPST_C1422 or LPST_C2234 or LPST_C2235. KEGG R00943.
- 2 H(+) + 2 NADH(2-) + folate <=> (6S)-5,6,7,8-tetrahydrofolate + 2 NAD(+) in the intracellular. 5,6,7,8-tetrahydrofolate:NAD+ oxidoreductase (EC 1.5.1.3), encoded by LPST_C1499. KEGG R00937.
- (6R)-5,10-methylenetetrahydrofolate + NAD(+) <=> NADH(2-) + (6R)-5,10-methenyltetrahydrofolate in the intracellular. 5,10-methylenetetrahydrofolate:NAD+ oxidoreductase (EC 1.5.1.15, 1.5.1.5), encoded by LPST_C1265. KEGG R01218.
- H(+) + ATP + 5-Formyltetrahydrofolate <=> H(+) + (6R)-5,10-methenyltetrahydrofolate + ADP + phosphate in the intracellular. 5-Formyltetrahydrofolate cyclo-ligase (ADP-forming) (EC 6.3.3.2), encoded by LPST_C1240. KEGG R02301.
- 2 H(+) + 2 NADPH + folate <=> 2 NADP(+) + (6S)-5,6,7,8-tetrahydrofolate in the intracellular. 5,6,7,8-tetrahydrofolate:NADP+ oxidoreductase (EC 1.5.1.3), encoded by LPST_C1499. KEGG R00940.
- L-methionine zwitterion + (6S)-5,6,7,8-tetrahydrofolate <=> homocysteine zwitterion + 5-methyltetrahydrofolate(2-) in the intracellular. 5-Methyltetrahydrofolate:L-homocysteine S-methyltransferase (EC 2.1.1.13, 2.1.1.14), encoded by LPST_C1051 or LPST_C1102 or LPST_C1103. KEGG R00946.
- D-alanine zwitterion + (6R)-5,10-methylenetetrahydrofolate + H2O <=> 2-methylserine zwitterion + (6S)-5,6,7,8-tetrahydrofolate in the intracellular. 5,10-Methylenetetrahydrofolate:D-alanine 2-hydroxymethyltransferase (EC 2.1.2.7), encoded by LPST_C1975. KEGG R01225.
- NH4(+) + dihydrolipoylprotein + (6R)-5,10-methylenetetrahydrofolate <=> (6S)-5,6,7,8-tetrahydrofolate + S(8)-aminomethyldihydrolipoylprotein in the intracellular. S-aminomethyldihydrolipoylprotein:(6S)-tetrahydrofolate aminomethyltransferase (ammonia-forming) (EC 2.1.2.10), encoded by LPST_C1975. KEGG R04125.

Genes: LPST_C2235, LPST_C1422, LPST_C2234, LPST_C1500, LPST_C1975, LPST_C1499, LPST_C1265, LPST_C1240, LPST_C1281, LPST_C1051, LPST_C1102, LPST_C1103